Starch and sucrose metabolism in an organism or community that the file does not name
Subsystem of bin16.mdl (vicru93/Community-scale-metabolic-modelling-in-AD), a genome-scale metabolic model of an organism or community that the file does not name. It holds 6 reactions and 12 genes.
The model file names no subsystems; reactions are grouped by the subsystem or pathway that their identifiers have in BiGG, VMH, KEGG or MetaCyc, so a group may be only a fragment of its pathway.

reaction | equation | compartment | EC | gene rule | PMID
rxn00695_c0: ATP:alpha-D-glucose-1-phosphate adenylyltransferase | ATP + Glucose-1-phosphate => PPi + ADPglucose | cytosol | 2.7.7.27 | bin16_IDBA_re-assembly_contigs.fa_assembly.RAST.CDS.412_mRNA and bin16_IDBA_re-assembly_contigs.fa_assembly.RAST.CDS.412 and bin16_IDBA_re-assembly_contigs.fa_assembly.RAST.CDS.413 and bin16_IDBA_re-assembly_contigs.fa_assembly.RAST.CDS.413_mRNA | -
rxn01967_c0: beta-D-Glucose 1-phosphate 1,6-phosphomutase | beta-D-Glucose 1-phosphate <=> beta-D-Glucose 6-phosphate | cytosol | 5.4.2.6 | bin16_IDBA_re-assembly_contigs.fa_assembly.RAST.CDS.2009_mRNA and bin16_IDBA_re-assembly_contigs.fa_assembly.RAST.CDS.2009 | -
rxn08126_c0: Amylomaltase (maltotriose) | Maltose + Amylotriose <=> D-Glucose + Maltotetraose | cytosol | 2.4.1.8, 3.2.1.20, 4.2.1.131, 2.4.1.25 | bin16_IDBA_re-assembly_contigs.fa_assembly.RAST.CDS.2242_mRNA and bin16_IDBA_re-assembly_contigs.fa_assembly.RAST.CDS.2281 and bin16_IDBA_re-assembly_contigs.fa_assembly.RAST.CDS.2281_mRNA and bin16_IDBA_re-assembly_contigs.fa_assembly.RAST.CDS.2242 | -
rxn08127_c0: Amylomaltase (maltotetraose) | Maltose + Maltotetraose <=> D-Glucose + Maltopentaose | cytosol | 2.4.1.8, 3.2.1.20, 4.2.1.131, 2.4.1.25 | bin16_IDBA_re-assembly_contigs.fa_assembly.RAST.CDS.2242_mRNA and bin16_IDBA_re-assembly_contigs.fa_assembly.RAST.CDS.2281 and bin16_IDBA_re-assembly_contigs.fa_assembly.RAST.CDS.2281_mRNA and bin16_IDBA_re-assembly_contigs.fa_assembly.RAST.CDS.2242 | -
rxn08128_c0: Amylomaltase (maltopentaose) | Maltose + Maltopentaose <=> D-Glucose + Maltohexaose | cytosol | 2.4.1.8, 3.2.1.20, 4.2.1.131, 2.4.1.25 | bin16_IDBA_re-assembly_contigs.fa_assembly.RAST.CDS.2242_mRNA and bin16_IDBA_re-assembly_contigs.fa_assembly.RAST.CDS.2281 and bin16_IDBA_re-assembly_contigs.fa_assembly.RAST.CDS.2281_mRNA and bin16_IDBA_re-assembly_contigs.fa_assembly.RAST.CDS.2242 | -
rxn00702_c0: CTP:alpha-D-glucose-1-phosphate cytidylyltransferase | CTP + Glucose-1-phosphate => PPi + CDP-glucose | cytosol | 2.7.7.33 | bin16_IDBA_re-assembly_contigs.fa_assembly.RAST.CDS.1326 and bin16_IDBA_re-assembly_contigs.fa_assembly.RAST.CDS.1326_mRNA | -

Genes: bin16_IDBA_re-assembly_contigs.fa_assembly.RAST.CDS.2242_mRNA, bin16_IDBA_re-assembly_contigs.fa_assembly.RAST.CDS.2281, bin16_IDBA_re-assembly_contigs.fa_assembly.RAST.CDS.2281_mRNA, bin16_IDBA_re-assembly_contigs.fa_assembly.RAST.CDS.2242, bin16_IDBA_re-assembly_contigs.fa_assembly.RAST.CDS.412_mRNA, bin16_IDBA_re-assembly_contigs.fa_assembly.RAST.CDS.412, bin16_IDBA_re-assembly_contigs.fa_assembly.RAST.CDS.413, bin16_IDBA_re-assembly_contigs.fa_assembly.RAST.CDS.413_mRNA, bin16_IDBA_re-assembly_contigs.fa_assembly.RAST.CDS.2009_mRNA, bin16_IDBA_re-assembly_contigs.fa_assembly.RAST.CDS.2009, bin16_IDBA_re-assembly_contigs.fa_assembly.RAST.CDS.1326, bin16_IDBA_re-assembly_contigs.fa_assembly.RAST.CDS.1326_mRNA